Cardiolipin Biosynthesis CL(13:0/15:0/18:2(9Z,11Z)/i-19:0) (SMP0666662)

Organism: Rattus norvegicus
Category: Metabolite Pathway / Metabolic
Propagated by homology from SMP0225963

Description:
Cardiolipin (CL) is an important component of the inner mitochondrial membrane where it constitutes about 20% of the total lipid composition. It is essential for the optimal function of numerous enzymes that are involved in mitochondrial energy metabolism (Wikipedia). Cardiolipin biosynthesis occurs mainly in the mitochondria, but there also exists an alternative synthesis route for CDP-diacylglycerol that takes place in the endoplasmic reticulum. This second route may supplement this pathway. All membrane-localized enzymes are coloured dark green in the image. First, dihydroxyacetone phosphate (or glycerone phosphate) from glycolysis is used by the cytosolic enzyme glycerol-3-phosphate dehydrogenase [NAD(+)] to synthesize sn-glycerol 3-phosphate. Second, the mitochondrial outer membrane enzyme glycerol-3-phosphate acyltransferase esterifies an acyl-group to the sn-1 position of sn-glycerol 3-phosphate to form 1-acyl-sn-glycerol 3-phosphate (lysophosphatidic acid or LPA). Third, the enzyme 1-acyl-sn-glycerol-3-phosphate acyltransferase converts LPA into phosphatidic acid (PA or 1,2-diacyl-sn-glycerol 3-phosphate) by esterifying an acyl-group to the sn-2 position of the glycerol backbone. PA is then transferred to the inner mitochondrial membrane to continue cardiolipin synthesis. Fourth, magnesium-dependent phosphatidate cytidylyltransferase catalyzes the conversion of PA into CDP-diacylglycerol. Fifth, CDP-diacylglycerol--glycerol-3-phosphate 3-phosphatidyltransferase synthesizes phosphatidylglycerophosphate (PGP). Sixth, phosphatidylglycerophosphatase and protein-tyrosine phosphatase dephosphorylates PGP to form phosphatidylglycerol (PG). Last, cardiolipin synthase catalyzes the synthesis of cardiolipin by transferring a phosphatidyl group from a second CDP-diacylglycerol to PG. It requires a divalent metal cation cofactor.

References:
PMID 15057822, PMID 22673903, PMID 15489334, PMID 15632090